Organism: Saccharomyces cerevisiae S288C
Source: YMDB

## Proteins
Probable 1-acyl-sn-glycerol-3-phosphate acyltransferase (SLC1, YDL052C, P33333); Glycerol-3-phosphate O-acyltransferase 1 (GPT1, YBL011W, P32784); Glycerol-3-phosphate O-acyltransferase 2 (GPT2, YKR067W, P36148); Lysophospholipid acyltransferase (ALE1, YOR175C, Q08548); CDP-diacylglycerol--glycerol-3-phosphate 3-phosphatidyltransferase (PGS1, YCL004W, P25578); Phosphatidate cytidylyltransferase (CDS1, YBR029C, P38221); Cardiolipin synthase (CRD1, YDL142C, Q07560); Lipase 5 (TGL5, YOR081C, Q12043); Lipase 4 (TGL4, YKR089C, P36165); Phosphatidylglycerophosphatase GEP4, mitochondrial (GEP4, YHR100C, P38812); Taz1p (N1NWI7); Cld1p (N1P9W4); Mitochondrial distribution and morphology protein 35 (MDM35, YKL053C-A, O60200); Mitochondrial distribution and morphology protein 10 (MDM10, YAL010C, P18409); Maintenance of mitochondrial morphology protein 1 (MMM1, YLL006W, P41800); Mitochondrial distribution and morphology protein 34 (MDM34, YGL219C, P53083); Phosphatidate cytidylyltransferase, mitochondrial (TAM41, YGR046W, P53230); Protein UPS1, mitochondrial (UPS1, YLR193C, Q05776); Lysophosphatidic acid:oleoyl-CoA acyltransferase 1 (LOA1, YPR139C, Q06508); Mitochondrial distribution and morphology protein 12 (MDM12, YOL009C, Q92328)

## Metabolites
Coenzyme A; Glycerol 3-phosphate; Pyrophosphate; LPA(16:0/0:0); Cytidine triphosphate; Palmityl-CoA; Dihydroxyacetone phosphate; Cytidine monophosphate; NADPH; NADP; hexadec-2-enoyl-CoA; palmitoyl-CoA; hydron; water; phosphate; PA(16:0/16:1(9Z)); CL(10:0/20:1(13Z)/20:1(11Z)/22:0); 1-MLCL(0:0/16:0/16:0/16:0); 2-MLCL(16:0/16:0/16:0/0:0); CDP-DG(10:0/20:1(13Z)); CDP-DG(20:1(11Z)/22:0); PA(10:0/20:1(13Z)); PGP(10:0/20:1(13Z)); PG(10:0/20:1(13Z)); Glycerone phosphate

## Reactions of these enzymes among the pathway's metabolites
1. PA(10:0/20:1(13Z)) + Hydrogen Ion + Cytidine triphosphate => Pyrophosphate + CDP-DG(10:0/20:1(13Z)); enzyme: Phosphatidate cytidylyltransferase (CDS1), Phosphatidate cytidylyltransferase, mitochondrial (TAM41)
2. CDP-DG(10:0/20:1(13Z)) + Glycerol 3-phosphate => PGP(10:0/20:1(13Z)) + Hydrogen Ion + Cytidine monophosphate; enzyme: CDP-diacylglycerol--glycerol-3-phosphate 3-phosphatidyltransferase (PGS1)
3. PGP(10:0/20:1(13Z)) + Water => Phosphate + PG(10:0/20:1(13Z)); enzyme: Phosphatidylglycerophosphatase GEP4, mitochondrial (GEP4)
4. PG(10:0/20:1(13Z)) + CDP-DG(20:1(11Z)/22:0) => Cytidine monophosphate + Hydrogen Ion + CL(10:0/20:1(13Z)/20:1(11Z)/22:0); enzyme: Cardiolipin synthase (CRD1)
5. CL(10:0/20:1(13Z)/20:1(11Z)/22:0) => 1-MLCL(0:0/16:0/16:0/16:0); enzyme: Cld1p (N1P9W4)
6. 2-MLCL(16:0/16:0/16:0/0:0) => CL(10:0/20:1(13Z)/20:1(11Z)/22:0); enzyme: Taz1p (N1NWI7)

Pathway: Cardiolipin Biosynthesis CL(10:0/20:1(13Z)/20:1(11Z)/22:0) (PW005843)